One subsystem of KG10 (YunliEricHsieh/IMIC), a genome-scale metabolic model of an organism or community that the file does not name: 11 reactions and 8 genes.
The model file names no subsystems; reactions are grouped by the subsystem or pathway that their identifiers have in BiGG, VMH, KEGG or MetaCyc, so a group may be only a fragment of its pathway.

1. CoA:apo-[acyl-carrier-protein] pantetheinephosphotransferase, EC 2.7.8.-, 2.7.8.7
   CoA + apo-ACP <=> Adenosine 3-5-bisphosphate + ACP  (cytosol)
   Genes: gene-HLX51_09850

2. ATP:pantothenate 4'-phosphotransferase, EC 2.7.1.33
   ATP + PAN => ADP + H+ + 4-phosphopantothenate  (cytosol)
   Genes: gene-HLX51_09840

3. (R)-4'-Phosphopantothenate:L-cysteine ligase, EC 6.3.2.5
   CTP + L-Cysteine + 4-phosphopantothenate => PPi + CMP + 2 H+ + (R)-4'-Phosphopantothenoyl-L-cysteine  (cytosol)
   Genes: gene-HLX51_00125

4. N-[(R)-4'-Phosphopantothenoyl]-L-cysteine carboxy-lyase, EC 4.1.1.36
   H+ + (R)-4'-Phosphopantothenoyl-L-cysteine => CO2 + Phosphopantetheine  (cytosol)
   Genes: gene-HLX51_00125

5. ATP:pantetheine-4'-phosphate adenylyltransferase, EC 2.7.7.3
   ATP + Phosphopantetheine => PPi + Dephospho-CoA  (cytosol)
   Genes: gene-HLX51_14190

6. ATP:dephospho-CoA 3'-phosphotransferase, EC 2.7.1.24
   ATP + Dephospho-CoA => ADP + CoA + H+  (cytosol)
   Genes: gene-HLX51_12500

7. (R)-4'-Phosphopantothenate:L-cysteine ligase, EC 6.3.2.5, 6.3.2.51
   ATP + L-Cysteine + 4-phosphopantothenate => PPi + AMP + 2 H+ + (R)-4'-Phosphopantothenoyl-L-cysteine  (cytosol)
   Genes: gene-HLX51_00125

8. ATP:pantothenate 4'-phosphotransferase, EC 2.7.1.34, 2.7.1.33
   ATP + Pantetheine => ADP + H+ + Phosphopantetheine  (cytosol)
   Genes: gene-HLX51_09840

9. 2,3-Dihydroxy-3-methylbutanoate:NADP+ oxidoreductase (isomerizing), EC 1.1.1.86
   NADPH + H+ + ALCTT <=> NADP + 2,3-Dihydroxy-isovalerate  (cytosol)
   Genes: gene-HLX51_01750

10. 2,3-Dihydroxy-3-methylbutanoate hydro-lyase, EC 4.2.1.9
   2,3-Dihydroxy-isovalerate => H2O + 3-Methyl-2-oxobutanoate  (cytosol)
   Genes: gene-HLX51_01765

11. 5,10-Methylenetetrahydrofolate:3-methyl-2-oxobutanoate hydroxymethyltransferase, EC 2.1.2.11
   H2O + 3-Methyl-2-oxobutanoate + 5-10-Methylenetetrahydrofolate <=> Tetrahydrofolate + 2-Dehydropantoate  (cytosol)
   Genes: gene-HLX51_10815

Genes: gene-HLX51_00125, gene-HLX51_01765, gene-HLX51_12500, gene-HLX51_14190, gene-HLX51_09850, gene-HLX51_09840, gene-HLX51_10815, gene-HLX51_01750

Subsystem: Pantothenate and CoA biosynthesis